A KEGG organism pathway
Organism: Alteromonas mediterranea 615 (Prokaryotes > Bacteria > other Gammaproteobacteria > Alteromonas)
Projected from a reference pathway through KEGG orthologs, so not all of it need apply to this organism.

Genes:
I633_03195: outer membrane channel protein [K12340]
I633_20545: general secretion pathway protein D [K02453]
I633_20540: general secretion pathway protein C [K02452]
I633_20555: general secretion pathway protein F [K02455]
I633_20560: general secretion pathway protein G [K02456]
I633_20565: general secretion pathway protein H [K02457]
I633_20570: general secretion pathway protein I [K02458]
I633_20575: general secretion pathway protein J [K02459]
I633_20580: general secretion pathway protein [K02460]
I633_20585: general secretion pathway protein L [K02461]
I633_20590: general secretion pathway protein M [K02462]
I633_20550: type II secretory pathway, ATPase PulE-like protein [K02454; EC 7.4.2.8]
secD (I633_14340): preprotein translocase subunit SecD [K03072]
I633_14335: protein-export membrane protein SecF [K03074]
I633_19140: preprotein translocase subunit SecE [K03073]
I633_09845: protein-export membrane protein secG [K03075]
yajC (I633_14345): preprotein translocase subunit YajC [K03210]
I633_21515: inner membrane protein [K03217]
I633_18880: signal recognition particle GTPase [K03110]
I633_02450: preprotein translocase subunit SecB [K03071]
I633_06670: signal recognition particle protein [K03106; EC 3.6.5.4]
I633_02540: twin arginine translocase protein A [K03116]
I633_02545: sec-independent translocase [K03117]
I633_02550: Sec-independent periplasmic protein translocation protein TatC [K03118]

The pathway described above: Bacterial secretion system - Alteromonas mediterranea 615
KEGG pathway amh03070
Class: Environmental Information Processing > Membrane transport

Gram-negative bacteria secrete a wide range of proteins whose functions include biogenesis of organelles, such as pilli and flagella, nutrient acquisition, virulence, and efflux of drugs and other toxins. Six distinct secretion systems have been shown to mediate protein export through the inner and outer membranes of Gram-negative bacteria. These pathways are highly conserved throughout the Gram-negative bacterial species. In Gram-positive bacteria, secreted proteins are commonly translocated across the single membrane by the Sec pathway or the two-arginine (Tat) pathway.
